Generated by homology with MetaCyc database (JunGeng/Microbiota-D3): GDP-D-glycero-alpha-D-manno-heptose biosynthesis
Organism: Bacteroides xylanisolvens
3 reactions and 5 genes.

1. D-sedoheptulose 7-phosphate isomerase, EC 5.3.1.28
   Sedoheptulose7-phosphate → D-glycero-D-manno-heptose 7-phosphate  (system)
   Genes: INE92_RS20540 or WP_008022535.1
   Rhea 27490; KEGG R09768, R05645

2. D-glycero-alpha-D-manno-heptose-7-phosphate kinase, EC 2.7.1.168
   ATP + D-glycero-D-manno-heptose 7-phosphate → ADP + D-glycero-alpha-D-manno-heptose 1,7-bisphosphate + H+  (system)
   Genes: WP_008022537.1 or WP_141409572.1
   Rhea 27571; KEGG R09770

3. D-glycero-alpha-D-manno-heptose 1,7-bisphosphate 7-phosphatase, EC 3.1.3.83
   D-glycero-alpha-D-manno-heptose 1,7-bisphosphate + H2O → D-glycero-alpha-D-manno-heptose 1-phosphate + phosphate  (system)
   Genes: WP_008022533.1
   Rhea 28523; KEGG R09771

Genes: INE92_RS20540, WP_008022535.1, WP_008022533.1, WP_008022537.1, WP_141409572.1